One subsystem of Alcanivorax-pacificus (paromita98/RECONSTRUCTION-OF-GENOME-SCALE-METABOLIC-MODEL), a genome-scale metabolic model of Isoalcanivorax pacificus: 3 reactions and 3 genes.

1. ATP:L-aspartate 4-phosphotransferase, EC 2.7.2.4
   ATP + L-Aspartate <-> ADP + 4-Phospho-L-aspartate  (cytosol)
   Genes: NZ_CP004387_1_2537036_2535843

2. L-Aspartate-4-semialdehyde:NADP+ oxidoreductase (phosphorylating), EC 1.2.1.11
   Phosphate + NADP + L-Aspartate4-semialdehyde <-> H+ + NADPH + 4-Phospho-L-aspartate  (cytosol)
   Genes: NZ_CP004387_1_1828612_1829712

3. L-2,4-diaminobutyrate:2-oxoglutarate 4-aminotransferase, EC 2.6.1.76
   L-Glutamate + L-Aspartate4-semialdehyde <-> 2-Oxoglutarate + L-2,4-Diaminobutyrate  (cytosol)
   Genes: NZ_CP004387_1_3460889_3462139

Genes: NZ_CP004387_1_2537036_2535843, NZ_CP004387_1_1828612_1829712, NZ_CP004387_1_3460889_3462139

Subsystem: norspermidine biosynthesis